One subsystem of Path2Models BMID000000141200, a genome-scale metabolic model of Methanosarcina barkeri (strain Fusaro / DSM 804): 8 reactions and 7 genes.
The model assigns no subsystems; reactions are grouped by the KEGG pathway of their KEGG reaction, so a group may be only a fragment of its pathway. Arrows are two-way because the pipeline did not curate directions.

1. CTP:riboflavin 5'-phosphotransferase, EC 2.7.1.161
   H(+) + CDP + flavin mononucleotide <-> riboflavin + CTP(3-)  (intracellular)
   Genes: Mbar_A1523

2. 6,7-Dimethyl-8-(1-D-ribityl)lumazine:6,7-dimethyl-8-(1-D-ribityl)lumazine 2,3-butanediyltransferase, EC 2.5.1.9
   H(+) + riboflavin + 5-amino-6-(D-ribitylamino)uracil <-> H(+) + 2 6,7-dimethyl-8-(1-D-ribityl)lumazine  (intracellular)
   Genes: Mbar_A2081

3. 5-amino-6-(D-ribitylamino)uracil butanedionetransferase, EC 2.5.1.78, 2.5.1.9
   H(+) + 6,7-dimethyl-8-(1-D-ribityl)lumazine + 2 H2O + phosphate <-> H(+) + 1-deoxy-L-glycero-tetrulose 4-phosphate + 5-amino-6-(D-ribitylamino)uracil  (intracellular)
   Genes: Mbar_A2082

4. D-ribulose 5-phosphate formate-lyase (L-3,4-dihydroxybutan-2-one 4-phosphate-forming), EC 4.1.99.12
   H(+) + 1-deoxy-L-glycero-tetrulose 4-phosphate + formate <-> D-ribulose 5-phosphate(2-)  (intracellular)
   Genes: Mbar_A1524

5. ATP:riboflavin 5'-phosphotransferase, EC 2.7.1.26
   H(+) + flavin mononucleotide + ADP <-> riboflavin + ATP  (intracellular)
   Genes: Mbar_A1523

6. 2,5-diamino-6-(5-phospho-D-ribitylamino)pyrimidin-4(3H)-one:NAD+ 1'-oxidoreductase, EC 1.1.1.302
   H(+) + NADH(2-) + 2,5-diamino-4-hydroxy-6-(5-phosphonatoribosylamino)pyrimidine(3-) <-> 2,5-diamino-6-(1-D-ribitylamino)pyrimidin-4(3H)-one 5'-phosphate + NAD(+)  (intracellular)
   Genes: Mbar_A0489 or Mbar_A1048

7. 2,5-diamino-6-(5-phospho-D-ribitylamino)pyrimidin-4(3H)-one:NADP+ 1'-oxidoreductase, EC 1.1.1.302
   H(+) + NADPH + 2,5-diamino-4-hydroxy-6-(5-phosphonatoribosylamino)pyrimidine(3-) <-> 2,5-diamino-6-(1-D-ribitylamino)pyrimidin-4(3H)-one 5'-phosphate + NADP(+)  (intracellular)
   Genes: Mbar_A0489 or Mbar_A1048

8. ATP:FMN adenylyltransferase, EC 2.7.7.2
   H(+) + ATP + flavin mononucleotide <-> diphosphate(3-) + FAD  (intracellular)
   Genes: Mbar_A2084

Genes: Mbar_A1524, Mbar_A2082, Mbar_A2081, Mbar_A1523, Mbar_A0489, Mbar_A1048, Mbar_A2084

Subsystem: Riboflavin metabolism